agita_genomic (mishakula-group/Dechloromonas_agitata_GSM): dTDP-L-rhamnose biosynthesis
Organism: an organism or community that the file does not name
10 reactions and 8 genes.

1. alpha-D-Glucose 1-phosphate 1,6-phosphomutase, EC 5.4.2.2, 2.7.5.1
   Glucose-1-phosphate-c0 <=> D-glucose-6-phosphate-c0  (cytosol)
   Genes: NZ_KI912532_1_3613398_3614762

2. D-Ribose 1,5-phosphomutase, EC 5.4.2.2, 2.7.5.1
   Ribose 1-phosphate-c0 <=> ribose-5-phosphate  (cytosol)
   Genes: NZ_KI912532_1_3613398_3614762

3. dTTP:alpha-D-glucose-1-phosphate thymidylyltransferase, EC 2.7.7.24
   Glucose-1-phosphate-c0 + TTP-c0 <=> PPi-c0 + dTDPglucose-c0  (cytosol)
   Genes: NZ_KI912532_1_2397750_2398619 or NZ_KI912532_1_3324316_3323453

4. dTDPglucose 4,6-hydro-lyase, EC 4.2.1.46
   dTDPglucose-c0 => H2O-c0 + dTDP-4-oxo-6-deoxy-D-glucose-c0  (cytosol)
   Genes: NZ_KI912532_1_2396689_2397729 or NZ_KI912532_1_3326284_3325256

5. dTDP-4-dehydro-6-deoxy-D-glucose 3,5-epimerase, EC 5.1.3.13
   dTDP-4-oxo-6-deoxy-D-glucose-c0 <=> dTDP-4-oxo-L-rhamnose-c0  (cytosol)
   Genes: NZ_KI912532_1_2398634_2399167 or NZ_KI912532_1_3323441_3322881

6. dTDP-6-deoxy-L-mannose:NADP+ 4-oxidoreductase, EC 1.1.1.133
   NADP-c0 + dTDP-rhamnose-c0 <=> H+-c0 + NADPH-c0 + dTDP-4-oxo-L-rhamnose-c0  (cytosol)
   Genes: NZ_KI912532_1_2851112_2850240

7. dTDP-6-deoxy-L-mannose:NADP+ 4-oxidoreductase, EC 1.1.1.133
   NADP-c0 + GDP-L-rhamnose <=> H+-c0 + NADPH-c0 + GDP-4-oxo-L-rhamnose  (cytosol)
   Genes: NZ_KI912532_1_2851112_2850240

8. alpha-D-Hexose 1-phosphate 1,6-phosphomutase, EC 5.4.2.2, 2.7.5.1
   alpha-D-Hexose 1-phosphate <=> alpha-D-Hexose 6-phosphate  (cytosol)
   Genes: NZ_KI912532_1_3613398_3614762

9. alpha-D-glucose 1,6-phosphomutase, EC 5.4.2.2, 2.7.5.1
   Glucose-1-phosphate-c0 <=> beta-D-Glucose 6-phosphate-c0  (cytosol)
   Genes: NZ_KI912532_1_3613398_3614762

10. D-Ribose 1,5-phosphomutase, EC 5.4.2.2, 2.7.5.1
   Ribose 1-phosphate-c0 <=> alpha-D-Ribose 5-phosphate-c0  (cytosol)
   Genes: NZ_KI912532_1_3613398_3614762

Genes: NZ_KI912532_1_3613398_3614762, NZ_KI912532_1_2397750_2398619, NZ_KI912532_1_3324316_3323453, NZ_KI912532_1_2396689_2397729, NZ_KI912532_1_3326284_3325256, NZ_KI912532_1_2398634_2399167, NZ_KI912532_1_3323441_3322881, NZ_KI912532_1_2851112_2850240